Path2Models BMID000000141795: Porphyrin and chlorophyll metabolism
Organism: Thermococcus gammatolerans (strain DSM 15229 / JCM 11827 / EJ3)
13 reactions and 15 genes.
The model assigns no subsystems; reactions are grouped by the KEGG pathway of their KEGG reaction, so a group may be only a fragment of its pathway. Arrows are two-way because the pipeline did not curate directions.

1. protoheme ferro-lyase (protoporphyrin-forming), EC 4.99.1.1
   2 H(+) + heme b <-> Fe(2+) + Protoporphyrin  (intracellular)
   Genes: hemH [TGAM_1237] or MetaCyc_GHFT_1263_MONOMER

2. L-glutamate:tRNA(Glu) ligase (AMP-forming), EC 6.1.1.17, 6.1.1.24
   ATP + L-glutamate + tRNA(Glu) <-> diphosphate(3-) + AMP + L-glutamyl-tRNA(Glu)  (intracellular)
   Genes: TGAM_RS08965 [TGAM_1775] or MetaCyc_GHFT_1807_MONOMER

3. R05222, EC 2.7.7.62
   H(+) + GTP + adenosylcobinamide phosphate(1-) <-> diphosphate(3-) + adenosylcobinamide-GDP  (intracellular)

4. R05223, EC 2.7.8.26
   H(+) + GMP(3-) + adenosylcobalamin <-> adenosylcobinamide-GDP + alpha-ribazole  (intracellular)
   Genes: cobS [TGAM_0538] or MetaCyc_GHFT_553_MONOMER

5. R04594, EC 3.1.3.73
   alpha-ribazole + phosphate <-> alpha-ribazole 5'-phosphate(2-) + H2O  (intracellular)
   Genes: MetaCyc_GHFT_554_MONOMER

6. Nicotinate-nucleotide:dimethylbenzimidazole phospho-D-ribosyltransferase, EC 2.4.2.21
   H(+) + alpha-ribazole 5'-phosphate(2-) + nicotinate <-> 5,6-dimethylbenzimidazole + nicotinate beta-D-ribonucleotide  (intracellular)

7. ATP:cob(I)yrinic acid-a,c-diamide Cobeta-adenosyltransferase, EC 2.5.1.17
   H(+) + ATP + Cob(I)yrinate a,c diamide <-> adenosylcob(III)yrinate a,c-diamide + triphosphate(4-)  (intracellular)
   Genes: cobO [TGAM_0096]

8. R05225, EC 6.3.5.10
   4 H(+) + 4 ADP + adenosylcobyrate + 4 L-glutamate + 4 phosphate <-> adenosylcob(III)yrinate a,c-diamide + 4 H2O + 4 ATP + 4 L-glutamine zwitterion  (intracellular)
   Genes: TGAM_RS02730 [TGAM_0535] or MetaCyc_GHFT_550_MONOMER

9. ATP:cobinamide Cobeta-adenosyltransferase, EC 2.5.1.17
   H(+) + cob(I)inamide + ATP <-> triphosphate(4-) + adenosylcobinamide  (intracellular)
   Genes: cobO [TGAM_0096] or MetaCyc_GHFT_97_MONOMER or MetaCyc_GHFT_1384_MONOMER

10. adenosylcobinamide amidohydrolase, EC 3.5.1.90
   H2O + adenosylcobinamide <-> (2R)-2-hydroxypropylammonium + adenosylcobyrate  (intracellular)
   Genes: TGAM_RS02635 [TGAM_0516] or cbiB [TGAM_0544]

11. adenosylcobyric acid:(R)-1-aminopropan-2-ol ligase (ADP-forming), EC 6.3.1.10
   H(+) + adenosylcobinamide + ADP + phosphate <-> (2R)-2-hydroxypropylammonium + ATP + adenosylcobyrate  (intracellular)
   Genes: cbiB [TGAM_0544] or TGAM_RS02635 [TGAM_0516]

12. adenosylcobyric acid:(R)-1-aminopropan-2-yl phosphate ligase, EC 6.3.1.10
   H(+) + ADP + adenosylcobinamide phosphate(1-) + phosphate <-> (R)-1-ammoniopropan-2-yl phosphate(1-) + ATP + adenosylcobyrate  (intracellular)
   Genes: cbiB [TGAM_0544] or MetaCyc_GHFT_559_MONOMER

13. ATP:cob(I)alamin Co-beta-adenosyltransferase, EC 2.5.1.17
   H(+) + ATP + cob(I)alamin <-> triphosphate(4-) + adenosylcobalamin  (intracellular)
   Genes: MetaCyc_GHFT_97_MONOMER or MetaCyc_GHFT_1384_MONOMER

Genes: hemH, MetaCyc_GHFT_1263_MONOMER, TGAM_RS08965, MetaCyc_GHFT_1807_MONOMER, cobO, TGAM_RS02730, MetaCyc_GHFT_550_MONOMER, TGAM_RS02635, cbiB, MetaCyc_GHFT_97_MONOMER, MetaCyc_GHFT_1384_MONOMER, cobS, MetaCyc_GHFT_553_MONOMER, MetaCyc_GHFT_559_MONOMER, MetaCyc_GHFT_554_MONOMER